Peptidoglycan biosynthesis in an organism or community that the file does not name
Subsystem of model_spneumoniaeR6 (BioSystemsUM/biomeneco), a genome-scale metabolic model of an organism or community that the file does not name. It holds 12 reactions and 14 genes.

1. Phosphoenolpyruvate+UDP-N-acetyl-alpha-D-glucosamine=>UDP-N-acetyl-3-(1-carboxyvinyl)-D-glucosamine+Orthophosphate, EC 2.5.1.7
   Phosphoenolpyruvate + UDP-N-acetyl-alpha-D-glucosamine => Orthophosphate + UDP-N-acetyl-3-(1-carboxyvinyl)-D-glucosamine  (cytoplasmic)
   Genes: murA or murZ

2. UDP-N-acetyl-3-(1-carboxyvinyl)-D-glucosamine+NADPH+H+=>UDP-N-acetylmuramate+NADP+, EC 1.1.1.158
   H+ + UDP-N-acetyl-3-(1-carboxyvinyl)-D-glucosamine + NADPH => UDP-N-acetylmuramate + NADP+  (cytoplasmic)
   Genes: murB

3. UDP-N-acetylmuramate+NAD+=>UDP-N-acetyl-3-(1-carboxyvinyl)-D-glucosamine+NADH+H+, EC 1.1.1.158
   UDP-N-acetylmuramate + NAD+ => NADH + H+ + UDP-N-acetyl-3-(1-carboxyvinyl)-D-glucosamine  (cytoplasmic)
   Genes: murB

4. ATP+UDP-N-acetylmuramate+L-Alanine=>ADP+Orthophosphate+UDP-N-acetylmuramoyl-L-alanine, EC 6.3.2.8
   UDP-N-acetylmuramate + ATP + L-Alanine => Orthophosphate + UDP-N-acetylmuramoyl-L-alanine + ADP  (cytoplasmic)
   Genes: murC

5. ATP+UDP-N-acetylmuramoyl-L-alanine+D-Glutamate=>ADP+Orthophosphate+UDP-N-acetylmuramoyl-L-alanyl-D-glutamate, EC 6.3.2.9
   ATP + D-Glutamate + UDP-N-acetylmuramoyl-L-alanine => UDP-N-acetylmuramoyl-L-alanyl-D-glutamate + Orthophosphate + ADP  (cytoplasmic)
   Genes: murD

6. ATP+UDP-N-acetylmuramoyl-L-alanyl-D-glutamate+L-Lysine=>ADP+Orthophosphate+UDP-N-acetylmuramoyl-L-alanyl-gamma-D-glutamyl-L-lysine, EC 6.3.2.7
   UDP-N-acetylmuramoyl-L-alanyl-D-glutamate + ATP + L-Lysine => Orthophosphate + ADP + UDP-N-acetylmuramoyl-L-alanyl-gamma-D-glutamyl-L-lysine  (cytoplasmic)
   Genes: murE

7. ATP+UDP-N-acetylmuramoyl-L-alanyl-gamma-D-glutamyl-L-lysine+D-Alanyl-D-alanine=>ADP+Orthophosphate+UDPMurAc(oyl-L-Ala-D-gamma-Glu-L-Lys-D-Ala-D-Ala), EC 6.3.2.10
   ATP + D-Alanyl-D-alanine + UDP-N-acetylmuramoyl-L-alanyl-gamma-D-glutamyl-L-lysine => Orthophosphate + ADP + UDPMurAc(oyl-L-Ala-D-gamma-Glu-L-Lys-D-Ala-D-Ala)  (cytoplasmic)
   Genes: murF

8. UDPMurAc(oyl-L-Ala-D-gamma-Glu-L-Lys-D-Ala-D-Ala)+di-trans,poly-cis-Undecaprenylphosphate<=>UMP+MurAc(oyl-L-Ala-D-gamma-Glu-L-Lys-D-Ala-D-Ala)-diphospho-undecaprenol, EC 2.7.8.13
   di-trans,poly-cis-Undecaprenyl phosphate + UDPMurAc(oyl-L-Ala-D-gamma-Glu-L-Lys-D-Ala-D-Ala) <=> MurAc(oyl-L-Ala-D-gamma-Glu-L-Lys-D-Ala-D-Ala)-diphospho-undecaprenol + UMP  (cytoplasmic)
   Genes: mraY

9. MurAc(oyl-L-Ala-D-gamma-Glu-L-Lys-D-Ala-D-Ala)-diphospho-undecaprenol+UDP-N-acetyl-alpha-D-glucosamine<=>Undecaprenyl-diphospho-N-acetylmuramoyl-(N-acetylglucosamine)-L-alanyl-gamma-D-glutamyl-L-lysyl-D-alanyl-D-alanine+UDP, EC 2.4.1.227
   MurAc(oyl-L-Ala-D-gamma-Glu-L-Lys-D-Ala-D-Ala)-diphospho-undecaprenol + UDP-N-acetyl-alpha-D-glucosamine <=> Undecaprenyl-diphospho-N-acetylmuramoyl-(N-acetylglucosamine)-L-alanyl-gamma-D-glutamyl-L-lysyl-D-alanyl-D-alanine + UDP  (cytoplasmic)
   Genes: murG

10. 2Undecaprenyl-diphospho-N-acetylmuramoyl-(N-acetylglucosamine)-L-alanyl-gamma-D-glutamyl-L-lysyl-D-alanyl-D-alanine=>di-trans,poly-cis-Undecaprenyldiphosphate+[GlcNAc-(1->4)-Mur2Ac(oyl-L-Ala-g-D-Glu-L-Lys-D-Ala-D-Ala)]n-diphosphoundecaprenol, EC 2.4.1.129
   2 Undecaprenyl-diphospho-N-acetylmuramoyl-(N-acetylglucosamine)-L-alanyl-gamma-D-glutamyl-L-lysyl-D-alanyl-D-alanine => [GlcNAc-(1->4)-Mur2Ac(oyl-L-Ala-g-D-Glu-L-Lys-D-Ala-D-Ala)]n-diphosphoundecaprenol + di-trans,poly-cis-Undecaprenyl diphosphate  (cytoplasmic)
   Genes: pbp1b or pbpA or pbp2a

11. di-trans,poly-cis-Undecaprenyldiphosphate+H2O=>di-trans,poly-cis-Undecaprenylphosphate+Orthophosphate, EC 3.6.1.27
   H2O + di-trans,poly-cis-Undecaprenyl diphosphate => Orthophosphate + di-trans,poly-cis-Undecaprenyl phosphate  (cytoplasmic)
   Genes: uppP

12. ATP+2D-Alanine=>ADP+Orthophosphate+D-Alanyl-D-alanine, EC 6.3.2.4
   2 D-Alanine + ATP => Orthophosphate + ADP + D-Alanyl-D-alanine  (cytoplasmic)
   Genes: ddl

Genes: murG, mraY, murB, uppP, murA, murZ, ddl, murE, murD, murC, murF, pbp1b, pbpA, pbp2a